# Cardiolipin Biosynthesis CL(16:0/18:1(9Z)/22:5(4Z,7Z,10Z,13Z,16Z)/18:1(9Z)) (SMP0092719, PW093740)

Organism: Rattus norvegicus
Category: Metabolic

## Description
Cardiolipin (CL) is an important component of the inner mitochondrial membrane where it constitutes about 20% of the total lipid composition. It is essential for the optimal function of numerous enzymes that are involved in mitochondrial energy metabolism (Wikipedia). Cardiolipin biosynthesis occurs mainly in the mitochondria, but there also exists an alternative synthesis route for CDP-diacylglycerol that takes place in the endoplasmic reticulum. This second route may supplement this pathway. All membrane-localized enzymes are coloured dark green in the image. First, dihydroxyacetone phosphate (or glycerone phosphate) from glycolysis is used by the cytosolic enzyme glycerol-3-phosphate dehydrogenase [NAD(+)] to synthesize sn-glycerol 3-phosphate. Second, the mitochondrial outer membrane enzyme glycerol-3-phosphate acyltransferase esterifies an acyl-group to the sn-1 position of sn-glycerol 3-phosphate to form 1-acyl-sn-glycerol 3-phosphate (lysophosphatidic acid or LPA). Third, the enzyme 1-acyl-sn-glycerol-3-phosphate acyltransferase converts LPA into phosphatidic acid (PA or 1,2-diacyl-sn-glycerol 3-phosphate) by esterifying an acyl-group to the sn-2 position of the glycerol backbone. PA is then transferred to the inner mitochondrial membrane to continue cardiolipin synthesis. Fourth, magnesium-dependent phosphatidate cytidylyltransferase catalyzes the conversion of PA into CDP-diacylglycerol. Fifth, CDP-diacylglycerol--glycerol-3-phosphate 3-phosphatidyltransferase synthesizes phosphatidylglycerophosphate (PGP). Sixth, phosphatidylglycerophosphatase and protein-tyrosine phosphatase dephosphorylates PGP to form phosphatidylglycerol (PG). Last, cardiolipin synthase catalyzes the synthesis of cardiolipin by transferring a phosphatidyl group from a second CDP-diacylglycerol to PG. It requires a divalent metal cation cofactor.

## Proteins
Phosphatidate cytidylyltransferase (Cds2, G3V8W2); Phosphatidylglycerophosphatase and protein-tyrosine phosphatase 1 (Ptpmt1, G3V7B6); CDP-diacylglycerol--glycerol-3-phosphate 3-phosphatidyltransferase (Pgs1, D4A5W8); Cardiolipin synthase (CMP-forming) (Crls1, Q5U2V5); Glycerol-3-phosphate dehydrogenase [NAD(+)] (Gpd1l, D3ZAP9); Glycerol-3-phosphate acyltransferase 2, mitochondrial (Gpat2, D3ZI76); 1-acylglycerol-3-phosphate O-acyltransferase 1

## Metabolites
CDP-DG(16:0/18:1(9Z)); CDP-DG(22:5(4Z,7Z,10Z,13Z,16Z)/18:1(9Z)); CL(16:0/18:1(9Z)/22:5(4Z,7Z,10Z,13Z,16Z)/18:1(9Z)); Coenzyme A; Cytidine monophosphate; Cytidine triphosphate; Dihydroxyacetone phosphate; Glycerol 3-phosphate; Hydrogen Ion; LPA(16:0/0:0); NAD; NADH; Oleoyl-CoA; PA(16:0/18:1(9Z)); PG(16:0/18:1(9Z)); PGP(16:0/18:1(9Z)); Palmityl-CoA; Phosphate; Pyrophosphate; Water

## Steps
1. NADH + Dihydroxyacetone phosphate + Hydrogen Ion => NAD + Glycerol 3-phosphate; enzyme: Glycerol-3-phosphate dehydrogenase [NAD(+)], cytoplasmic (Gpd1l)
2. Palmityl-CoA + Glycerol 3-phosphate => Coenzyme A + LPA(16:0/0:0); enzyme: Glycerol-3-phosphate acyltransferase 2, mitochondrial (Gpat2)
3. Oleoyl-CoA + LPA(16:0/0:0) => Coenzyme A + PA(16:0/18:1(9Z)); enzyme: 1-acylglycerol-3-phosphate O-acyltransferase 1
4. Transport: PA(16:0/18:1(9Z)) [Mitochondrial Outer Membrane] => PA(16:0/18:1(9Z)) [Mitochondrial Inner Membrane]
5. PA(16:0/18:1(9Z)) + Cytidine triphosphate => CDP-DG(16:0/18:1(9Z)) + Pyrophosphate; enzyme: Phosphatidate cytidylyltransferase (Cds2); EC 2.7.7.41
6. CDP-DG(16:0/18:1(9Z)) + Glycerol 3-phosphate => Cytidine monophosphate + PGP(16:0/18:1(9Z)); enzyme: CDP-diacylglycerol--glycerol-3-phosphate 3-phosphatidyltransferase (Pgs1); EC 2.7.8.5
7. Water + PGP(16:0/18:1(9Z)) => PG(16:0/18:1(9Z)) + Phosphate; enzyme: Phosphatidylglycerophosphatase and protein-tyrosine phosphatase 1 (Ptpmt1)
8. CDP-DG(22:5(4Z,7Z,10Z,13Z,16Z)/18:1(9Z)) + PG(16:0/18:1(9Z)) => Cytidine monophosphate + CL(16:0/18:1(9Z)/22:5(4Z,7Z,10Z,13Z,16Z)/18:1(9Z)); enzyme: Cardiolipin synthase (CMP-forming) (Crls1)

## Linked pathways
Glycolysis via Dihydroxyacetone phosphate